One subsystem of Path2Models BMID000000141070, a genome-scale metabolic model of Sebaldella termitidis (strain ATCC 33386 / NCTC 11300): 13 reactions and 16 genes.
The model assigns no subsystems; reactions are grouped by the KEGG pathway of their KEGG reaction, so a group may be only a fragment of its pathway. Arrows are two-way because the pipeline did not curate directions.

- Thiamin triphosphate + ADP <-> ATP + Thiamine diphosphate in the intracellular. ATP:thiamine-diphosphate phosphotransferase (EC 2.7.4.15, 2.7.6.2), encoded by Sterm_4124. KEGG R00616.
- H(+) + AMP + Thiamine diphosphate <-> ATP + Thiamine in the intracellular. ATP:thiamine diphosphotransferase (EC 2.7.6.2), encoded by Sterm_4124. KEGG R00619.
- H2O + Thiamine <-> H(+) + 4-amino-5-hydroxymethyl-2-methylpyrimidine + 5-(2-hydroxyethyl)-4-methylthiazole in the intracellular. Thiamin hydrolase (EC 3.5.99.2), encoded by Sterm_1156. KEGG R02133.
- H(+) + ADP + 4-amino-2-methyl-5-phosphonatomethylpyrimidine(2-) <-> ATP + 4-amino-5-hydroxymethyl-2-methylpyrimidine in the intracellular. ATP:4-amino-5-hydroxymethyl-2-methylpyrimidine 5-phosphotransferase (EC 2.7.1.49), encoded by Sterm_1153 or MetaCyc_GHLD_1163_MONOMER. KEGG R03471.
- H(+) + ADP + 4-methyl-5-(2-phosphonatooxyethyl)thiazole(2-) <-> ATP + 5-(2-hydroxyethyl)-4-methylthiazole in the intracellular. ATP:4-methyl-5-(2-hydroxyethyl)-thiazole 2-phosphotransferase (EC 2.7.1.50), encoded by Sterm_1154 or MetaCyc_GHLD_1164_MONOMER. KEGG R04448.
- Thiamin triphosphate + H2O <-> H(+) + Thiamine diphosphate + phosphate in the intracellular. Thiamin-triphosphate phosphohydrolase (EC 3.6.1.28), encoded by Sterm_4124. KEGG R00618.
- ATP + thiamine(1+) monophosphate(2-) <-> ADP + Thiamine diphosphate in the intracellular. ATP:thiamin-phosphate phosphotransferase (EC 2.7.4.16), encoded by MetaCyc_GHLD_1671_MONOMER. KEGG R00617.
- L-cysteine zwitterion + [Enzyme]-cysteine <-> L-alanine zwitterion + [Enzyme]-S-sulfanylcysteine in the intracellular. L-cysteine:[ThiI] sulfurtransferase (EC 2.8.1.7), encoded by Sterm_0268 or Sterm_0713 or Sterm_1099. KEGG R07460.
- [Enzyme]-S-sulfanylcysteine + C15813 <-> C15814 in the intracellular. R07461, encoded by Sterm_0731. KEGG R07461.
- 2-Methyl-4-amino-5-hydroxymethylpyrimidine diphosphate + ADP <-> ATP + 4-amino-2-methyl-5-phosphonatomethylpyrimidine(2-) in the intracellular. ATP:4-amino-2-methyl-5-phosphomethylpyrimidine phosphotransferase (EC 2.7.4.7), encoded by Sterm_1153 or MetaCyc_GHLD_1163_MONOMER or MetaCyc_GHLD_2298_MONOMER. KEGG R04509.
- H(+) + 2-Methyl-4-amino-5-hydroxymethylpyrimidine diphosphate + 4-methyl-5-(2-phosphonatooxyethyl)thiazole(2-) <-> diphosphate(3-) + thiamine(1+) monophosphate(2-) in the intracellular. 2-methyl-4-amino-5-hydroxymethylpyrimidine-diphosphate:4-methyl-5-(2-phosphoethyl)-thiazole 2-methyl-4-aminopyridine-5-methenyltransferase (EC 2.5.1.3), encoded by Sterm_1155 or MetaCyc_GHLD_1165_MONOMER. KEGG R03223.
- H(+) + pyruvate + D-glyceraldehyde 3-phosphate <-> CO(2) + 1-deoxy-D-xylulose 5-phosphate(2-) in the intracellular. 1-Deoxy-D-xylulose-5-phosphate pyruvate-lyase (carboxylating) (EC 2.2.1.7), encoded by Sterm_0182 or MetaCyc_GHLD_188_MONOMER. KEGG R05636.
- 2-(2-carboxy-4-methylthiazol-5-yl)ethyl phosphate <-> (R,Z)- 2-(2-carboxy-4-methylthiazol-5(2H)-ylidene)ethyl phosphate in the intracellular. 2-(2-carboxy-4-methylthiazol-5-yl)ethyl phosphate isomerase (EC 5.3.99.10), encoded by MetaCyc_GHLD_1165_MONOMER. KEGG R09977.

Genes: Sterm_4124, Sterm_1156, Sterm_0731, Sterm_0268, Sterm_0713, Sterm_1099, Sterm_1154, MetaCyc_GHLD_1164_MONOMER, Sterm_1153, MetaCyc_GHLD_1163_MONOMER, MetaCyc_GHLD_2298_MONOMER, Sterm_1155, MetaCyc_GHLD_1165_MONOMER, Sterm_0182, MetaCyc_GHLD_188_MONOMER, MetaCyc_GHLD_1671_MONOMER

Subsystem: Thiamine metabolism